One subsystem of AGORA2 Escherichia coli DEC3B, a genome-scale metabolic model of Escherichia coli DEC3B, version 2.01: 16 reactions and 36 genes.

reaction | equation | compartment | EC | gene rule | PMID
2-Hydroxy-3-oxoadipate glyoxylate-lyase (carboxylating) | 2-Hydroxy-3-oxoadipate + CO2 <-> 2-Oxoglutarate + glyoxylate + H+ | cytosol | - | BE79_RS11085 | -
glyoxalate carboligase | 2 glyoxylate + H+ -> 2-Hydroxy-3-oxopropanoate + CO2 | cytosol | 4.1.1.47 | BE79_RS22790 or WP_001096881.1 | -
hydroxypyruvate isomerase | 3-hydroxypyruvate <-> 2-Hydroxy-3-oxopropanoate | cytosol | 5.3.1.22 | BE79_RS22785 or WP_000943570.1 | -
tartronate semialdehyde reductase irreversible | 2-Hydroxy-3-oxopropanoate + H+ + NADH -> D-glycerate + NAD+ | cytosol | - | (WP_000765822.1 or BE79_RS06970 or BE79_RS22780 or WP_001303675.1) or (WP_000765822.1 or WP_001303675.1 or BE79_RS22780 or BE79_RS06970) | -
Glycerate Kinase | ATP + D-glycerate -> D-Glycerate 2-phosphate + ADP + H+ | cytosol | 2.7.1.165, 2.7.1.31 | WP_001302086.1 or BE79_RS10375 or BE79_RS14650 | -
tartronate semialdehyde reductase, NADP | 2-Hydroxy-3-oxopropanoate + H+ + NADPH <-> D-glycerate + NADP+ | cytosol | 1.1.1.60 | (BE79_RS06970 or BE79_RS22780 or WP_001303675.1 or WP_000765822.1) or (WP_000765822.1 or BE79_RS06970 or BE79_RS22780 or WP_001303675.1) | -
Glyoxylate Oxidase | glyoxylate + H2O + NAD+ -> 2 H+ + NADH + oxalate(2-) | cytosol | - | WP_001301920.1 or WP_000115947.1 or WP_001075665.1 or WP_000048659.1 | -
Glyoxylate synthase, reversible | CoA + H+ + L-malate <-> Acetyl-CoA + glyoxylate + H2O | cytosol | 2.3.3.9 | 868144.3.5067_44.peg | -
Formate Dehydrogenase | Formate + NAD+ -> CO2 + NADH | cytosol | 1.2.1.2 | BE79_RS16190 or (BE79_RS16175 or BE79_RS16180) or BE79_RS16185 or BE79_RS16305 or (BE79_RS02935 or BE79_RS02940) or BE79_RS02950 or BE79_RS02945 or BE79_RS02930 | -
Glycolaldehyde dehydrogenase | glycolaldehyde + H2O + NAD+ <-> glycolate + 2 H+ + NADH | cytosol | 1.2.1.21 | BE79_RS15925 | -
lacaldehyde reductase (S-propane-1,2-diol forming) | H+ + (S)-lactaldehyde + NADH <-> (S)-propane-1,2-diol + NAD+ | cytosol | 1.1.1.77 | (WP_000013588.1 or BE79_RS08595) or (WP_000013588.1 or BE79_RS08595) | -
Phosphoglycolate Phosphatase | 2-phosphonatoglycolate(3-) + H2O -> glycolate + phosphate | cytosol | 3.1.3.18 | WP_000032691.1 or BE79_RS05835 | -
(R,R)-tartrate carboxy-lyase (D-glycerate-forming), irreversible | H+ + L-tartrate -> CO2 + D-glycerate | cytosol | - | BE79_RS13830 and BE79_RS13830 | -
L(+)-tartrate dehydratase | L-tartrate -> H2O + Oxaloacetate | cytosol | 4.2.1.32 | BE79_RS07255 or BE79_RS07260 | -
tartrate dehydrogenase | NAD+ + L-tartrate <-> H+ + NADH + Oxaloglycolate | cytosol | 1.1.1.93 | (BE79_RS13830 and BE79_RS13830) or (WP_000978495.1 or BE79_RS13830) | -
meso-Tartaric acid:NAD+ oxidoreductase | NAD+ + meso-Tartrate <-> H+ + NADH + Oxaloglycolate | cytosol | 1.1.1.93 | (BE79_RS13830 and BE79_RS13830) or (BE79_RS13830 or WP_000978495.1) | -

Subsystem: Glyoxylate and dicarboxylate metabolism